methylerythritol phosphate pathway II in an organism or community that the file does not name
Subsystem of P_copri_DSM18205 (cumbof/muODE), a genome-scale metabolic model of an organism or community that the file does not name. It holds 14 reactions and 8 genes.

- CTP + 2-C-methyl-D-erythritol4-phosphate <-> PPi + 4--cytidine5-diphospho-2-C-methyl-D-erythritol in the cytosol. CTP: 2-C-Methyl-D-erythritol 4-phosphate cytidylyltransferase (EC 2.7.7.60), encoded by NZ_GG662013_1_281.
- ATP + 4--cytidine5-diphospho-2-C-methyl-D-erythritol -> H+ + ADP + 2-phospho-4--cytidine5-diphospho-2-C-methyl-D-erythritol in the cytosol. ATP:4-(Cytidine 5'-diphospho)-2-C-methyl-D-erythritol 2-phosphotransferase (EC 2.7.1.148), encoded by NZ_GG662006_1_249.
- 2-phospho-4--cytidine5-diphospho-2-C-methyl-D-erythritol -> CMP + 2-C-methyl-D-erythritol2-4-cyclodiphosphate in the cytosol. 2-Phospho-4-(cytidine 5'-diphospho)-2-C-methyl-D-erythritol CMP-lyase (cyclizing) (EC 4.6.1.12), encoded by NZ_GG662014_1_547.
- 2-C-methyl-D-erythritol2-4-cyclodiphosphate + Protein dithiol -> H2O + 1-Hydroxy-2-methyl-2-butenyl 4-diphosphate + Protein disulfide in the cytosol. (E)-4-hydroxy-3-methylbut-2-en-1-yl-diphosphate:protein-disulfide (EC 1.17.7.1), encoded by NZ_GG662007_1_241.
- H+ + NADPH + 1-Hydroxy-2-methyl-2-butenyl 4-diphosphate -> H2O + NADP + Isopentenyldiphosphate in the cytosol. isopentenyl-diphosphate:NAD(P)+ oxidoreductase (EC 1.17.7.4), encoded by NZ_GG662014_1_724.
- Isopentenyldiphosphate <-> DMAPP in the cytosol. Isopentenyl-diphosphate delta3-delta2-isomerase (EC 5.3.3.2), no gene assigned.
- H2O + NAD + DMAPP -> H+ + NADH + 1-Hydroxy-2-methyl-2-butenyl 4-diphosphate in the cytosol. 1-hydroxy-2-methyl-2-(E)-butenyl 4-diphosphate reductase (dmpp) (EC 1.17.7.4), encoded by NZ_GG662014_1_724.
- H+ + NADPH + 1-Hydroxy-2-methyl-2-butenyl 4-diphosphate -> H2O + NADP + DMAPP in the cytosol. dimethyallyl diphosphate:NADP+ oxidoreductase (EC 1.17.7.4), encoded by NZ_GG662014_1_724.
- H+ + NADH + 1-Hydroxy-2-methyl-2-butenyl 4-diphosphate -> H2O + NAD + Isopentenyldiphosphate in the cytosol. isopentenyl-diphosphate:NAD+ oxidoreductase (EC 1.17.7.4), encoded by NZ_GG662014_1_724.
- 2 H+ + 2-C-methyl-D-erythritol2-4-cyclodiphosphate + 2 Reducedferredoxin -> H2O + 1-Hydroxy-2-methyl-2-butenyl 4-diphosphate + 2 Oxidizedferredoxin in the cytosol. (E)-4-hydroxy-3-methylbut-2-enyl-diphosphate synthase (EC 1.17.7.3), encoded by NZ_GG662007_1_241.
- H+ + Pyruvate + Glyceraldehyde3-phosphate -> CO2 + 1-deoxy-D-xylulose5-phosphate in the cytosol. 1-Deoxy-D-xylulose-5-phosphate pyruvate-lyase (carboxylating) (EC 2.2.1.7), encoded by NZ_GG662007_1_115.
- NADP + 2-C-methyl-D-erythritol4-phosphate <-> H+ + NADPH + 1-deoxy-D-xylulose5-phosphate in the cytosol. 1-Deoxy-D-xylulose-5-phosphate isomeroreductase (EC 1.1.1.267), encoded by NZ_GG662011_1_87.
- Acetyl-CoA + dTDP-4-amino-4,6-dideoxy-D-galactose -> H+ + CoA + dTDP-4-acetamido-4,6-dideoxy-D-galactose in the cytosol. dTDP-4-amino-4,6-dideoxy-D-glucose acetyltransferase (EC 2.3.1.39), encoded by NZ_GG662012_1_177 or NZ_GG662014_1_547.
- Isopentenyl phosphate <-> DMAP in the cytosol. Isopentenyl phosphate isomerase (EC 5.3.3.2), no gene assigned.